One subsystem of Brevibacterium_linens_Metacyc (JunGeng/Microbiota-D3), a genome-scale metabolic model of Brevibacterium linens: 7 reactions and 9 genes.

1. fumarase;fumarate hydratase;fumarase C;fumarase A;fumarase B, EC 4.2.1.2
   (S)-malate ⇌ fumarate + H2O  (system)
   Genes: WP_062861440.1

2. citrate synthase, EC 2.3.3.16, 2.3.3.1
   acetyl-CoA + oxaloacetate + H2O → citrate + CoA + H+  (system)
   Genes: WP_039210573.1 or WP_062861260.1

3. citrate hydro-lyase;citrate dehydratase;citrate hydro-lyase (cis-aconitate-forming);aconitase;aconitate hydratase;Cytoplasmic aconitate hydratase
   citrate ⇌ cis-aconitate + H2O  (system)
   Genes: WP_062860973.1 or WP_062861796.1

4. D-threo-isocitrate hydro-lyase (cis-aconitate-forming);aconitate hydratase;aconitase
   cis-aconitate + H2O ⇌ D-threo-isocitrate  (system)
   Genes: WP_062860973.1 or WP_062861796.1

5. succinate dehydrogenase (ubiquinone);succinate:quinone oxidoreductase;succinate-ubiquinone reductase, EC 1.3.5.1
   succinate + UQ → fumarate + UQH2  (system)
   Genes: WP_039209761.1

6. succinyl-CoA synthetase (ADP-forming);succinate-CoA ligase;Succinyl-CoA ligase;succinyl-CoA ligase, EC 6.2.1.5
   ATP + CoA + succinate ⇌ ADP + phosphate + succinyl-CoA  (system)
   Genes: WP_039209737.1 or WP_062862054.1

7. dihydrolipoyltranssuccinylase;dihydrolipoyllysine-residue succinyltransferase, EC 2.3.1.61
   Oxo-glutarate-dehydrogenase-DH-lipoyl + succinyl-CoA ⇌ CoA + Oxo-glutarate-dehydro-suc-DH-lipoyl  (system)
   Genes: WP_062861632.1

Subsystem: TCA cycle III (animals)